One carbon pool by folate in an organism that the file does not name
Subsystem of Published model iOG654, a genome-scale metabolic model of an organism that the file does not name. It holds 6 reactions.
The model file names no subsystems; reactions are grouped by the subsystem or pathway that their identifiers have in BiGG, VMH, KEGG or MetaCyc, so a group may be only a fragment of its pathway.

- NADP+ + 5,10-Methylenetetrahydrofolate <-> NADPH + 5,10-Methenyltetrahydrofolate in the intracellular. 1.5.1.5, no gene assigned.
- H2O + 5,10-Methenyltetrahydrofolate -> H+ + 5-Formyltetrahydrofolate in the intracellular. 2.1.2.10, no gene assigned.
- ATP + 5-Formyltetrahydrofolate -> ADP + Orthophosphate + 5,10-Methenyltetrahydrofolate in the intracellular. 6.3.3.2, no gene assigned.
- H2O + 5,10-Methenyltetrahydrofolate <-> H+ + 10-Formyltetrahydrofolate in the intracellular. 3.5.4.9, no gene assigned.
- NADPH + H+ + Dihydrofolate -> NADP+ + Tetrahydrofolate in the intracellular. 5,6,7,8-Tetrahydrofolate:NADP+ oxidoreductase, no gene assigned.
- NADP+ + Dihydrofolate <-> NADPH + H+ + Folate in the intracellular. Dihydrofolate:NADP+ oxidoreductase, no gene assigned.